# Cardiolipin Biosynthesis CL(16:0/18:2(9Z,12Z)/18:0/16:0) (SMP0027269, PW028146)

Organism: Homo sapiens
Category: Metabolite Pathway / Metabolic

## Description
Cardiolipin (CL) is an important component of the inner mitochondrial membrane where it constitutes about 20% of the total lipid composition. It is essential for the optimal function of numerous enzymes that are involved in mitochondrial energy metabolism. (Wikipedia) Cardiolipin biosynthesis occurs mainly in the mitochondria, but there also exists an alternative synthesis route for CDP-diacylglycerol that takes place in the endoplasmic reticulum. This second route may supplement this pathway. All membrane-localized enzymes are coloured dark green in the image. First, dihydroxyacetone phosphate (or glycerone phosphate) from glycolysis is used by the cytosolic enzyme glycerol-3-phosphate dehydrogenase [NAD(+)] to synthesize sn-glycerol 3-phosphate. Second, the mitochondrial outer membrane enzyme glycerol-3-phosphate acyltransferase esterifies an acyl-group to the sn-1 position of sn-glycerol 3-phosphate to form 1-acyl-sn-glycerol 3-phosphate (lysophosphatidic acid or LPA). Third, the enzyme 1-acyl-sn-glycerol-3-phosphate acyltransferase converts LPA into phosphatidic acid (PA or 1,2-diacyl-sn-glycerol 3-phosphate) by esterifying an acyl-group to the sn-2 position of the glycerol backbone. PA is then transferred to the inner mitochondrial membrane to continue cardiolipin synthesis. Fourth, magnesium-dependent phosphatidate cytidylyltransferase catalyzes the conversion of PA into CDP-diacylglycerol. Fifth, CDP-diacylglycerol--glycerol-3-phosphate 3-phosphatidyltransferase synthesizes phosphatidylglycerophosphate (PGP). Sixth, phosphatidylglycerophosphatase and protein-tyrosine phosphatase dephosphorylates PGP to form phosphatidylglycerol (PG). Last, cardiolipin synthase catalyzes the synthesis of cardiolipin by transferring a phosphatidyl group from a second CDP-diacylglycerol to PG. It requires a divalent metal cation cofactor.

## Reactions and transport
1. NADH + Dihydroxyacetone phosphate + Hydrogen Ion => NAD + Glycerol 3-phosphate; enzyme: Glycerol-3-phosphate dehydrogenase [NAD(+)], cytoplasmic (GPD1)
2. Palmityl-CoA + Glycerol 3-phosphate => Coenzyme A + LPA(16:0/0:0); enzyme: Glycerol-3-phosphate acyltransferase 1, mitochondrial (GPAM)
3. Linoleoyl-CoA + LPA(16:0/0:0) => Coenzyme A + PA(16:0/18:2(9Z,12Z)); enzyme: 1-acyl-sn-glycerol-3-phosphate acyltransferase epsilon (AGPAT5)
4. Cytidine triphosphate + PA(16:0/18:2(9Z,12Z)) => CDP-DG(16:0/18:2(9Z,12Z)) + Pyrophosphate; enzyme: Phosphatidate cytidylyltransferase 2 (CDS2); EC 2.7.7.41
5. CDP-DG(16:0/18:2(9Z,12Z)) + Glycerol 3-phosphate => Cytidine monophosphate + PGP(16:0/18:2(9Z,12Z)); enzyme: CDP-diacylglycerol--glycerol-3-phosphate 3-phosphatidyltransferase, mitochondrial (PGS1); EC 2.7.8.5
6. Water + PGP(16:0/18:2(9Z,12Z)) => PG(16:0/18:2(9Z,12Z)) + Phosphate; enzyme: Phosphatidylglycerophosphatase and protein-tyrosine phosphatase 1 (PTPMT1)
7. PG(16:0/18:2(9Z,12Z)) + CDP-DG(18:0/16:0) => Cytidine monophosphate + CL(16:0/18:2(9Z,12Z)/18:0/16:0); enzyme: Cardiolipin synthase (CRLS1)

## Linked pathways
Glycolysis via Dihydroxyacetone phosphate

## Proteins
Phosphatidate cytidylyltransferase 2 (CDS2, O95674); Cardiolipin synthase (CRLS1, Q9UJA2); CDP-diacylglycerol--glycerol-3-phosphate 3-phosphatidyltransferase, mitochondrial (PGS1, Q32NB8); Glycerol-3-phosphate acyltransferase 1, mitochondrial (GPAM, Q9HCL2); Glycerol-3-phosphate dehydrogenase [NAD(+)], cytoplasmic (GPD1, P21695); Phosphatidylglycerophosphatase and protein-tyrosine phosphatase 1 (PTPMT1, Q8WUK0); 1-acyl-sn-glycerol-3-phosphate acyltransferase epsilon (AGPAT5, Q9NUQ2)

## Metabolites
CDP-DG(16:0/18:2(9Z,12Z)); CDP-DG(18:0/16:0); CL(16:0/18:2(9Z,12Z)/18:0/16:0); Coenzyme A; Cytidine monophosphate; Cytidine triphosphate; Dihydroxyacetone phosphate; Glycerol 3-phosphate; Hydrogen Ion; LPA(16:0/0:0); Linoleoyl-CoA; NAD; NADH; PA(16:0/18:2(9Z,12Z)); PG(16:0/18:2(9Z,12Z)); PGP(16:0/18:2(9Z,12Z)); Palmityl-CoA; Phosphate; Pyrophosphate; Water

## References
PMID 16678169, PMID 21173190, PMID 22409430, PMID 18238778, PMID 16460752, PMID 24549054, PMID 7772607, PMID 14702039, PMID 17974005